Path2Models BMID000000142641: Glutathione metabolism
Organism: Bifidobacterium longum subsp. infantis (strain ATCC 15697 / DSM 20088 / JCM 1222 / NCTC 11817 / S12)
6 reactions and 6 genes.
The model assigns no subsystems; reactions are grouped by the KEGG pathway of their KEGG reaction, so a group may be only a fragment of its pathway. Arrows are two-way because the pipeline did not curate directions.

1. 6-phospho-D-gluconate:NADP+ 2-oxidoreductase (decarboxylating), EC 1.1.1.-, 1.1.1.44
   CO(2) + D-ribulose 5-phosphate(2-) + NADPH ⇌ 6-phosphonatooxy-D-gluconate + NADP(+)  (intracellular)
   Genes: BLIJ_0212 or BLIJ_0676

2. D-glucose-6-phosphate:NADP+ 1-oxidoreductase, EC 1.1.1.49
   H(+) + 6-O-phosphono-D-glucono-1,5-lactone + NADPH ⇌ NADP(+) + beta-D-glucose 6-phosphate(2-)  (intracellular)
   Genes: BLIJ_0215

3. Isocitrate:NADP+ oxidoreductase (decarboxylating), EC 1.1.1.42
   CO(2) + 2-oxoglutarate + NADPH ⇌ NADP(+) + isocitrate(3-)  (intracellular)
   Genes: BLIJ_1075

4. R04951, EC 3.4.11.1, 3.4.11.2, 3.4.11.23, 3.4.13.-
   H2O + R-S-Cysteinylglycine ⇌ S-alkyl-L-cysteine + glycine  (intracellular)
   Genes: BLIJ_2110

5. L-cysteinylglycine dipeptidase, EC 3.4.11.1, 3.4.11.2, 3.4.11.23, 3.4.13.-, 3.4.13.18, 3.4.13.3
   H2O + L-cysteinylglycine ⇌ glycine + L-cysteine zwitterion  (intracellular)
   Genes: BLIJ_2110

6. L-glutamate:L-cysteine gamma-ligase (ADP-forming), EC 6.3.2.2
   H(+) + L-gamma-glutamyl-L-cysteinate(1-) + ADP + phosphate ⇌ ATP + L-cysteine zwitterion + L-glutamate  (intracellular)
   Genes: BLIJ_0622